Gut microbiome atlas model msp_0098: Nitrogen metabolism
Organism: Parabacteroides gordonii (metagenomic species pangenome msp_0098)
6 reactions.
The model file names no subsystems; reactions are grouped by the subsystem or pathway that their identifiers have in BiGG, VMH, KEGG or MetaCyc, so a group may be only a fragment of its pathway.

1. Carbonic acid hydro-lyase, EC 4.2.1.1
   H+ + H2CO3 ⇌ H2O + CO2  (cytosol)

2. Ammonia:(acceptor) oxidoreductase, EC 1.7.1.10, 1.7.99.1
   NADH + 2 H+ + Hydroxylamine → H2O + NAD + NH3  (cytosol)

3. ATP:carbamate phosphotransferase, EC 2.7.2.2
   ADP + Carbamoylphosphate → ATP + H+ + Carbamate  (cytosol)

4. ammonia:ferricytochrome-c oxidoreductase, EC 1.7.2.2
   2 H2O + NH3 + 6 Cytochrome c3+ → 8 H+ + Nitrite + 6 Cytochrome c2+  (cytosol)

5. Nitrite:ferredoxin oxidoreductase, EC 1.7.7.2
   2 H+ + Nitrate + 2 Reducedferredoxin → H2O + Nitrite + 2 Oxidizedferredoxin  (cytosol)

6. ethylnitronate:oxygen 2-oxidoreductase (nitrite-forming), EC 1.13.12.16
   O2 + FMNH2 + Ethylnitronate → H2O + FMN + Acetaldehyde + Nitrite  (cytosol)